glucosinolate biosynthesis from tryptophan in Isoalcanivorax pacificus
Subsystem of Alcanivorax-pacificus (paromita98/RECONSTRUCTION-OF-GENOME-SCALE-METABOLIC-MODEL), a genome-scale metabolic model of Isoalcanivorax pacificus. It holds 7 reactions and 2 genes.

reaction | equation | compartment | EC | gene rule | PMID
L-Cysteine hydrogen-sulfide-lyase (deaminating; pyruvate-forming) | H2O + L-Cysteine → H+ + NH3 + Pyruvate + H2S | cytosol | 4.4.1.1, 4.2.1.15 | NZ_CP004387_1_1842771_1843877 or NZ_CP004387_1_3872902_3871640 | -
L-Cystine L-Cysteine-lyase (deaminating) | H2O + L-Cystine ⇌ NH3 + Pyruvate + Thiocysteine | cytosol | 4.4.1.1, 4.2.1.15 | NZ_CP004387_1_1842771_1843877 or NZ_CP004387_1_3872902_3871640 | -
Cystathionine L-homocysteine-lyase (deaminating) | H2O + Cystathionine → NH3 + Pyruvate + Homocysteine | cytosol | 4.4.1.13, 4.4.1.6, 4.4.1.8 | - | -
Selenocystathionine L-homocysteine-lyase (deaminating) | H2O + Selenocystathionine → NH3 + Pyruvate + Selenohomocysteine | cytosol | 4.4.1.13, 4.4.1.6, 4.4.1.8 | - | -
S-Alkyl-L-cysteine alkylthiol-lyase (deaminating) | H2O + H+ + S-Alkyl-L-cysteine → NH3 + Pyruvate + Alkyl thiol | cytosol | 4.4.1.13, 4.4.1.6, 4.4.1.8 | - | -
RS-CH2-CH(NH3+)COO- thiol-lyase (deaminating) | H2O + H+ + S-Aryl-L-cysteine → NH3 + Pyruvate + RSH | cytosol | 4.4.1.13, 4.4.1.6, 4.4.1.8 | - | -
L-cystathionine L-homocysteine-lyase (deaminating; pyruvate-forming) | H2O + (2R)-2-azaniumyl-4-{[(2R)-2-azaniumyl-2-carboxylatoethyl]sulfanyl}butanoate → NH3 + Pyruvate + Homocysteine | cytosol | 4.4.1.13, 4.4.1.6, 4.4.1.8 | - | -